Fatty acid activation in an organism or community that the file does not name
Subsystem of D3R19 (sirno/niche_expansion_data), a genome-scale metabolic model of an organism or community that the file does not name. It holds 3 reactions and 2 genes.
The model file names no subsystems; reactions are grouped by the subsystem or pathway that their identifiers have in BiGG, VMH, KEGG or MetaCyc, so a group may be only a fragment of its pathway.

reaction | equation | compartment | EC | gene rule | PMID
Fatty acid  CoA ligase  hexadecanoate | ATP + CoA + Hexadecanoate (n-C16:0) -> AMP + Palmitoyl-CoA (n-C16:0CoA) + Diphosphate | cytosol | 6.2.1.3 | SEED_fig_6666666_289145_peg_1409 or SEED_fig_6666666_289145_peg_1913 | -
Fatty acid  CoA ligase  hexadecenoate | ATP + CoA + Hexadecenoate (n-C16:1) -> AMP + Hexadecenoyl-CoA (n-C16:1CoA) + Diphosphate | cytosol | - | SEED_fig_6666666_289145_peg_1913 | -
Fatty acid  CoA ligase  octadecenoate | ATP + CoA + Octadecenoate (n-C18:1) -> AMP + Octadecenoyl-CoA (n-C18:1CoA) + Diphosphate | cytosol | - | SEED_fig_6666666_289145_peg_1913 | -

Genes: SEED_fig_6666666_289145_peg_1409, SEED_fig_6666666_289145_peg_1913